One subsystem of Lactobacillus fuchuensis DSM 14340 = JCM 11249 (Tjmoutinho/Lactobacillus), a genome-scale metabolic model of Latilactobacillus fuchuensis DSM 14340 = JCM 11249: 34 reactions and 34 genes.
The model file names no subsystems; reactions are grouped by the subsystem or pathway that their identifiers have in BiGG, VMH, KEGG or MetaCyc, so a group may be only a fragment of its pathway.

reaction | equation | compartment | EC | gene rule | PMID
ATP:CMP phosphotransferase | ATP + CMP + H+ <-> ADP + CDP | cytosol | 2.7.4.14, 2.7.4.25 | 1423747_._3_._peg_._288 | -
2'-Deoxycytidine diphosphate:oxidized-thioredoxin 2'-oxidoreductase | CDP + trdrd -> H2O + dCDP + trdox | cytosol | 1.17.4.1 | 1423747_._3_._peg_._1202 and 1423747_._3_._peg_._973 and 1423747_._3_._peg_._974 | -
ATP:dCMP phosphotransferase | ATP + H+ + dCMP <-> ADP + dCDP | cytosol | 2.7.4.14, 2.7.4.25 | 1423747_._3_._peg_._288 | -
NADPH:oxidized-thioredoxin oxidoreductase | NADPH + H+ + trdox <-> NADP + trdrd | cytosol | 1.6.4.5, 1.8.1.9 | 1423747_._3_._peg_._1025 or 1423747_._3_._peg_._466 | -
2'-Deoxyuridine 5'-triphosphate:oxydized-thioredoxin 2'-oxidoreductase | CTP + trdrd -> H2O + dCTP + trdox | cytosol | 1.17.4.2 | 1423747_._3_._peg_._1420 | -
2'-Deoxyuridine 5'-triphosphate:oxydized-thioredoxin 2'-oxidoreductase | UTP + trdrd -> H2O + dUTP + trdox | cytosol | 1.17.4.2 | 1423747_._3_._peg_._1420 | -
dUTP nucleotidohydrolase | H2O + dUTP -> PPi + 2 H+ + dUMP | cytosol | 3.6.1.19, 3.6.1.23 | 1423747_._3_._peg_._116 or 1423747_._3_._peg_._2044 | -
ATP:deoxyuridine 5'-phosphotransferase | ATP + Deoxyuridine <-> ADP + H+ + dUMP | cytosol | 2.7.1.21 | 1423747_._3_._peg_._1682 | -
ATP:dUMP phosphotransferase | ATP + H+ + dUMP <-> ADP + dUDP | cytosol | 2.7.4.4, 2.7.4.9 | 1423747_._3_._peg_._732 | -
5,10-Methylenetetrahydrofolate:dUMP C-methyltransferase | 5-10-Methylenetetrahydrofolate + dUMP -> dTMP + Dihydrofolate | cytosol | 2.1.1.45 | 1423747_._3_._peg_._274 | -
ATP:thymidine 5'-phosphotransferase | ATP + Thymidine <-> ADP + H+ + dTMP | cytosol | 2.7.1.21 | 1423747_._3_._peg_._1682 | -
ATP:dTMP phosphotransferase | ATP + H+ + dTMP <-> ADP + dTDP | cytosol | 2.7.4.12, 2.7.4.13, 2.7.4.9 | 1423747_._3_._peg_._91 | -
2'-Deoxyuridine 5'-diphosphate:oxidized-thioredoxin 2'-oxidoreductase | UDP + trdrd -> H2O + dUDP + trdox | cytosol | 1.17.4.1 | 1423747_._3_._peg_._1202 and 1423747_._3_._peg_._973 and 1423747_._3_._peg_._974 | -
dCMP aminohydrolase | H2O + H+ + dCMP -> NH3 + dUMP | cytosol | 3.5.4.12 | 1423747_._3_._peg_._335 | -
(S)-Dihydroorotate amidohydrolase | H2O + S-Dihydroorotate <-> H+ + N-Carbamoyl-L-aspartate | cytosol | 3.5.2.3 | 1423747_._3_._peg_._962 | -
ITP:cytidine 5'-phosphotransferase | ITP + Cytidine <-> CMP + H+ + IDP | cytosol | 2.7.1.48 | 1423747_._3_._peg_._288 | -
ITP:uridine 5'-phosphotransferase | ITP + Uridine <-> H+ + IDP + UMP | cytosol | 2.7.1.48 | 1423747_._3_._peg_._1155 | -
GTP:uridine 5'-phosphotransferase | GTP + Uridine <-> GDP + H+ + UMP | cytosol | 2.7.1.48 | 1423747_._3_._peg_._1155 | -
ATP:UMP phosphotransferase | ATP + H+ + UMP <-> ADP + UDP | cytosol | 2.7.4.14, 2.7.4.22, 2.7.4.4 | 1423747_._3_._peg_._2011 or 1423747_._3_._peg_._732 | -
ATP:uridine 5'-phosphotransferase | ATP + Uridine <-> ADP + H+ + UMP | cytosol | 2.7.1.48 | 1423747_._3_._peg_._1155 | -
GTP:cytidine 5'-phosphotransferase | GTP + Cytidine <-> GDP + CMP + H+ | cytosol | 2.7.1.-, 2.7.1.48 | 1423747_._3_._peg_._1155 | -
uracil hydro-lyase (adding D-ribose 5-phosphate;pseudouridine-5'-phosphate-forming) | Uracil + ribose-5-phosphate -> H2O + Pseudouridine 5'-phosphate | cytosol | 3.2.-.-, 4.2.1.70 | (1423747_._3_._peg_._35 or 1423747_._3_._peg_._578 or 1423747_._3_._peg_._966) and 1423747_._3_._peg_._2035 and 1423747_._3_._peg_._294 | -
UMP:diphosphate phospho-alpha-D-ribosyltransferase | Uracil + PRPP -> PPi + H+ + UMP | cytosol | 2.4.2.9 | 1423747_._3_._peg_._1677 and 1423747_._3_._peg_._965 | -
UTP:L-glutamine amido-ligase (ADP-forming) | H2O + ATP + L-Glutamine + UTP -> ADP + Phosphate + L-Glutamate + CTP + 2 H+ | cytosol | 6.3.4.2 | 1423747_._3_._peg_._653 | -
UTP:ammonia ligase(ADP-forming) | ATP + NH3 + UTP <-> ADP + Phosphate + CTP + 2 H+ | cytosol | 6.3.4.2 | 1423747_._3_._peg_._653 | -
hydrogen-carbonate:L-glutamine amido-ligase (ADP-forming, carbamate-phosphorylating) | H2O + 2 ATP + L-Glutamine + H2CO3 -> 2 ADP + Phosphate + L-Glutamate + 2 H+ + Carbamoylphosphate | cytosol | 6.3.5.5 | 1423747_._3_._peg_._960 and 1423747_._3_._peg_._961 | -
Carbamoyl-phosphate:L-aspartate carbamoyltransferase | L-Aspartate + Carbamoylphosphate -> Phosphate + H+ + N-Carbamoyl-L-aspartate | cytosol | 2.1.3.2 | 1423747_._3_._peg_._963 or 1423747_._3_._peg_._1852 | -
ATP:cytidine 5'-phosphotransferase | ATP + Cytidine <-> ADP + CMP + H+ | cytosol | 2.7.1.-, 2.7.1.213, 2.7.1.48 | 1423747_._3_._peg_._1155 | -
UTP:cytidine 5'-phosphotransferase | UTP + Cytidine <-> UDP + CMP + H+ | cytosol | 2.7.1.48 | 1423747_._3_._peg_._1155 | -
Deoxycytidine aminohydrolase | H2O + H+ + Deoxycytidine -> NH3 + Deoxyuridine | cytosol | 3.5.4.14, 3.5.4.5 | 1423747_._3_._peg_._741 | -
(S)-dihydroorotate:fumarate oxidoreductase | O2 + S-Dihydroorotate -> H2O2 + Orotate | cytosol | 1.3.3.1, 1.3.98.1 | 1423747_._3_._peg_._1505 | -
Orotidine-5'-phosphate:diphosphate phospho-alpha-D-ribosyl-transferase | PRPP + Orotate -> PPi + H+ + Orotidylic acid | cytosol | 2.4.2.10 | 1423747_._3_._peg_._956 or 1423747_._3_._peg_._754 | -
orotidine-5'-phosphate carboxy-lyase (UMP-forming) | H+ + Orotidylic acid -> CO2 + UMP | cytosol | 4.1.1.23 | 1423747_._3_._peg_._957 | -
Cytidine aminohydrolase | H2O + H+ + Cytidine -> NH3 + Uridine | cytosol | 3.5.4.5 | 1423747_._3_._peg_._741 | -

Genes: 1423747_._3_._peg_._288, 1423747_._3_._peg_._1420, 1423747_._3_._peg_._957, 1423747_._3_._peg_._335, 1423747_._3_._peg_._956, 1423747_._3_._peg_._754, 1423747_._3_._peg_._962, 1423747_._3_._peg_._1155, 1423747_._3_._peg_._1682, 1423747_._3_._peg_._35, 1423747_._3_._peg_._578, 1423747_._3_._peg_._966, 1423747_._3_._peg_._2035, 1423747_._3_._peg_._294, 1423747_._3_._peg_._1677, 1423747_._3_._peg_._965, 1423747_._3_._peg_._653, 1423747_._3_._peg_._963, 1423747_._3_._peg_._1852, 1423747_._3_._peg_._960, 1423747_._3_._peg_._961, 1423747_._3_._peg_._732, 1423747_._3_._peg_._741, 1423747_._3_._peg_._1505, 1423747_._3_._peg_._1202, 1423747_._3_._peg_._973, 1423747_._3_._peg_._974, 1423747_._3_._peg_._2011, 1423747_._3_._peg_._116, 1423747_._3_._peg_._2044, 1423747_._3_._peg_._91, 1423747_._3_._peg_._1025, 1423747_._3_._peg_._466, 1423747_._3_._peg_._274

Subsystem: Pyrimidine metabolism